One subsystem of SRR9274852.asm1 (Gibbons-Lab/2021_microbiome_course_data), a genome-scale metabolic model of an organism or community that the file does not name: 32 reactions and 20 genes.
The model file names no subsystems; reactions are grouped by the subsystem or pathway that their identifiers have in BiGG, VMH, KEGG or MetaCyc, so a group may be only a fragment of its pathway.

1. Aminobutyraldehyde dehydrogenase, EC 1.2.1.-, 1.2.1.19, 1.2.1.3
   4-Aminobutanal + H2O + Nicotinamide adenine dinucleotide -> 4-Aminobutanoate + 2 H+ + Nicotinamide adenine dinucleotide - reduced  (cytosol)
   Genes: k141_18_32

2. 4-aminobutyrate transaminase, EC 2.6.1.19
   4-Aminobutanoate + 2-Oxoglutarate -> L-Glutamate + Succinic semialdehyde  (cytosol)
   Genes: k141_24_32 or k141_41_181

3. N-acetylglutamate synthase, EC 2.3.1.1
   Acetyl-CoA + L-Glutamate -> N-Acetyl-L-glutamate + Coenzyme A + H+  (cytosol)
   Genes: k141_24_30

4. Acetylglutamate kinase, EC 2.7.2.8
   N-Acetyl-L-glutamate + ATP -> N-Acetyl-L-glutamyl 5-phosphate + ADP  (cytosol)
   Genes: k141_24_31

5. N-acetyl-g-glutamyl-phosphate reductase, EC 1.2.1.38
   N-Acetyl-L-glutamate 5-semialdehyde + Nicotinamide adenine dinucleotide phosphate + Phosphate <-> N-Acetyl-L-glutamyl 5-phosphate + H+ + Nicotinamide adenine dinucleotide phosphate - reduced  (cytosol)
   Genes: k141_24_29

6. Acetylornithine transaminase, EC 2.6.1.11
   N2-Acetyl-L-ornithine + 2-Oxoglutarate <-> N-Acetyl-L-glutamate 5-semialdehyde + L-Glutamate  (cytosol)
   Genes: k141_24_32

7. Glutamate 5-kinase, EC 2.7.2.11
   ATP + L-Glutamate -> ADP + L-Glutamate 5-phosphate  (cytosol)
   Genes: k141_24_62 or k141_28_6

8. Glutamate-5-semialdehyde dehydrogenase, EC 1.2.1.41
   L-Glutamate 5-phosphate + H+ + Nicotinamide adenine dinucleotide phosphate - reduced -> L-Glutamate 5-semialdehyde + Nicotinamide adenine dinucleotide phosphate + Phosphate  (cytosol)
   Genes: k141_24_62

9. L-glutamate 5-semialdehyde dehydratase (spontaneous)
   L-Glutamate 5-semialdehyde -> 1-Pyrroline-5-carboxylate + H2O + H+  (cytosol)
   Genes: none (spontaneous)

10. Pyrroline-5-carboxylate reductase, EC 1.5.1.2
   1-Pyrroline-5-carboxylate + 2 H+ + Nicotinamide adenine dinucleotide phosphate - reduced -> Nicotinamide adenine dinucleotide phosphate + L-Proline  (cytosol)
   Genes: k141_25_38

11. Pyrroline-5-carboxylate reductase(nadh), EC 1.5.1.2, 1.5.99.8
   1-Pyrroline-5-carboxylate + 2 H+ + Nicotinamide adenine dinucleotide - reduced -> Nicotinamide adenine dinucleotide + L-Proline  (cytosol)
   Genes: k141_25_38

12. Ornithine transaminase, EC 2.6.1.13
   2-Oxoglutarate + Ornithine <-> L-Glutamate 5-semialdehyde + L-Glutamate  (cytosol)
   Genes: k141_24_32

13. Glutamate 5 semialdehyde dehydrogenase, EC 1.2.1.41
   L-Glutamate 5-phosphate + H+ + Nicotinamide adenine dinucleotide - reduced -> L-Glutamate 5-semialdehyde + Nicotinamide adenine dinucleotide + Phosphate  (cytosol)
   Genes: k141_24_62

14. Succinate-semialdehyde dehydrogenase (NAD), EC 1.2.1.16, 1.2.1.24
   H2O + Nicotinamide adenine dinucleotide + Succinic semialdehyde -> 2 H+ + Nicotinamide adenine dinucleotide - reduced + Succinate  (cytosol)
   Genes: k141_17_24 or k141_18_32

15. Succinate-semialdehyde dehydrogenase (NADP), EC 1.2.1.16, 1.2.1.79
   H2O + Nicotinamide adenine dinucleotide phosphate + Succinic semialdehyde -> 2 H+ + Nicotinamide adenine dinucleotide phosphate - reduced + Succinate  (cytosol)
   Genes: k141_17_24 or k141_18_32

16. Acetylornithine deacetylase, EC 3.5.1.14, 3.5.1.16
   N2-Acetyl-L-ornithine + H2O -> Acetate + Ornithine  (cytosol)
   Genes: k141_24_30

17. Ornithine carbamoyltransferase, EC 2.1.3.3
   Carbamoyl phosphate + Ornithine <-> L-Citrulline + H+ + Phosphate  (cytosol)
   Genes: k141_24_33

18. Argininosuccinate synthase, EC 6.3.4.5
   L-Aspartate + ATP + L-Citrulline -> AMP + N(omega)-(L-Arginino)succinate + H+ + Diphosphate  (cytosol)
   Genes: k141_24_35 or k141_24_36

19. Argininosuccinate lyase, EC 4.3.2.1
   N(omega)-(L-Arginino)succinate <-> L-Arginine + Fumarate  (cytosol)
   Genes: k141_23_70 or k141_24_35 or k141_24_36

20. L Arginine pyruvate transaminase, EC 2.6.1.84
   L-Arginine + Pyruvate <-> 2-Oxoarginine + L-Alanine  (cytosol)
   Genes: k141_41_186

21. Adenosylmethionine decarboxylase, EC 4.1.1.50
   S-Adenosyl-L-methionine + H+ -> S-Adenosylmethioninamine + CO2  (cytosol)

22. Spermidine synthase, EC 2.5.1.16
   S-Adenosylmethioninamine + Putrescine -> 5-Methylthioadenosine + H+ + Spermidine  (cytosol)

23. Methylthioadenosine nucleosidase, EC 3.2.2.16, 3.2.2.9
   5-Methylthioadenosine + H2O -> 5-Methylthio-D-ribose + Adenine  (cytosol)
   Genes: k141_14_78

24. 5-methylthioribose kinase, EC 2.7.1.100
   5-Methylthio-D-ribose + ATP -> 5-Methylthio-5-deoxy-D-ribose 1-phosphate + ADP + H+  (cytosol)

25. 5-methylthioribose-1-phosphate isomerase, EC 5.3.1.23
   5-Methylthio-5-deoxy-D-ribose 1-phosphate <-> 5-Methylthio-5-deoxy-D-ribulose 1-phosphate  (cytosol)

26. 5-Methylthio-5-deoxy-D-ribulose 1-phosphate dehydratase, EC 4.2.1.109
   5-Methylthio-5-deoxy-D-ribulose 1-phosphate -> 2,3-diketo-5-methylthio-1-phosphopentane + H2O  (cytosol)

27. Carbamoyl-phosphate synthase (glutamine-hydrolysing), EC 6.3.5.5
   2 ATP + L-Glutamine + H2O + Bicarbonate -> 2 ADP + Carbamoyl phosphate + L-Glutamate + 2 H+ + Phosphate  (cytosol)
   Genes: k141_37_16 or k141_46_59 or k141_46_60 or (k141_46_59 and k141_46_60)

28. L erythro 4 Hydroxyglutamate2 oxoglutarate aminotransferase, EC 2.6.1.23
   2-Oxoglutarate + L erythro 4 Hydroxyglutamate -> 4 Hydroxy 2 oxoglutarate + L-Glutamate  (cytosol)
   Genes: k141_28_5

29. L hydroxyproline reductase  NAD, EC 1.5.1.12, 1.5.1.2
   L 1 Pyrroline 3 hydroxy 5 carboxylate + 2 H+ + Nicotinamide adenine dinucleotide - reduced -> Trans 4 Hydroxy L proline + Nicotinamide adenine dinucleotide  (cytosol)
   Genes: k141_25_38

30. L hydroxyproline reductase  NADP, EC 1.5.1.12, 1.5.1.2
   L 1 Pyrroline 3 hydroxy 5 carboxylate + 2 H+ + Nicotinamide adenine dinucleotide phosphate - reduced <-> Trans 4 Hydroxy L proline + Nicotinamide adenine dinucleotide phosphate  (cytosol)
   Genes: k141_25_38

31. Trans-4-Hydroxy-L-proline:NAD+ 5-oxidoreductase Arginine and proline metabolism EC:1.5.1.2, EC 1.5.1.12
   Trans 4 Hydroxy L proline + Nicotinamide adenine dinucleotide <-> L 1 Pyrroline 3 hydroxy 5 carboxylate + 2 H+ + Nicotinamide adenine dinucleotide - reduced  (cytosol)
   Genes: k141_25_38

32. L-1-pyrroline-3-hydroxy-5-carboxylate dehydrogenase, EC 1.2.1.88, 1.5.1.12
   L 1 Pyrroline 3 hydroxy 5 carboxylate + 2 H2O + Nicotinamide adenine dinucleotide -> L erythro 4 Hydroxyglutamate + H+ + Nicotinamide adenine dinucleotide - reduced  (cytosol)

Subsystem: Arginine and proline metabolism